Context-specific HBEC model from Recon3D via FASTCORE (MSBIDynamics/HMPV-Host-VBOF): Linoleate metabolism
Organism: Homo sapiens
7 reactions and 30 genes.

- 4-Hydroxy-2-Nonenal ⇌ 3,4-Epoxynonanal in the cytoplasm. RE3413 (EC 6.2.1.3), no gene assigned. PMID 11408659, 11686005.
- 1-Hydroperoxy-8-Carboxyoctyl 3,4-Epoxynon-(2E)-Enyl Ether ⇌ 3 H+ + 3,4-Epoxynonanal + Azelaic Acid in the cytoplasm. RE3417 (EC 1.2.1.3), no gene assigned. PMID 11408659, 11686005.
- 1-Hydroperoxy-8-Carboxyoctyl 3,4-Epoxynon-(2E)-Enyl Ether ⇌ 5 H+ + 4-Oxo-2-Nonenal + Azelaic Acid in the cytoplasm. RE3420 (EC 1.2.1.3), no gene assigned. PMID 11408659, 11686005.
- 4-Hydroperoxy-2-Nonenal ⇌ H2O + 4-Oxo-2-Nonenal in the cytoplasm. RE2346, no gene assigned. PMID 11408659, 11686005.
- Oxygen + Linoleate → H+ + 13-L-Hydroperoxylinoleic Acid in the cytoplasm. Linoleate 13S-Lipoxygenase (EC 1.13.11.12, 1.13.11.33), encoded by ALOX15 or ALOX15B.
- H2O + H+ + 13-L-Hydroperoxylinoleic Acid ⇌ 4-Hydroperoxy-2-Nonenal + Nonanoic Acid in the cytoplasm. RE3411 (EC 6.2.1.3), no gene assigned. PMID 11408659, 11686005.
- Oxygen + H+ + NADPH + Linoleate → H2O + NADP+ + (9Z)-12,13-Epoxyoctadecenoic acid (12(13)-EpOME) in the cytoplasm. Unspecific Monooxygenase (EC 1.14.14.1), encoded by CYP3A43 or CYP2D6 or CYP3A5 or CYP2C18 or CYP2E1 or CYP2J2 or CYP19A1 or CYP1B1 or CYP2C9 or CYP2C8 or CYP1A1 or CYP1A2 or CYP4B1 or CYP2U1 or CYP3A4 or CYP3A7 or CYP2C19 or CYP2S1 or CYP4F11 or CYP4Z1 or CYP4F12 or CYP4X1 or CYP4F8 or CYP2B6 or CYP2F1 or CYP2A13 or CYP2A7 or CYP2A6.